1075106.4 (emmamglass/ProbioticsAndWomensHealth): Starch and sucrose metabolism
Organism: Bifidobacterium animalis subsp. lactis BLC1
13 reactions and 25 genes.
The model file names no subsystems; reactions are grouped by the subsystem or pathway that their identifiers have in BiGG, VMH, KEGG or MetaCyc, so a group may be only a fragment of its pathway.
Identifiers like bbb:BIF_01607 are KEGG genes, often of other species, which seem to stand in for this genome's matching genes.

- D-Glucoside + H2O <-> D-Glucose + ROH in the cytosol. D-Glucoside glucohydrolase (EC 3.2.1.21), encoded by bbb:BIF_01607 or noa:BKM31_32915 or now:GBF35_11770 or bla:BLA_0141 or blc:Balac_0049 or mfol:DXT68_14260.
- CELB + H2O <-> 2 beta-D-Glucose in the cytosol. Cellobiose Glucohydrolase (EC 3.2.1.21), encoded by bbb:BIF_01607 or noa:BKM31_32915 or now:GBF35_11770 or bla:BLA_0141 or blc:Balac_0049 or mfol:DXT68_14260.
- Brachiose + H2O <-> beta-D-Glucose + ALPHA-D-GLUCOSE in the cytosol. Isomaltose 6-alpha-D-glucanohydrolase (EC 3.2.1.10), encoded by blc:Balac_1593.
- Glucose-1-phosphate + beta-D-Glucose -> beta-Cellobiose + Phosphate in the cytosol. Cellobiose:Phosphate Alpha-D-Glucosyltransferase (EC 2.4.1.20), encoded by bpsp:AH67_00745.
- Maltose + H2O <-> 2 ALPHA-D-GLUCOSE in the cytosol. maltose glucohydrolase (EC 3.2.1.20), encoded by bla:BLA_0907 or bbb:BIF_00496.
- H2O + Sucrose <-> ALPHA-D-GLUCOSE + FRUCTOSE in the cytosol. R06088 (EC 3.2.1.20, 3.2.1.26, 3.2.1.48), encoded by bla:BLA_0907 or bla:BLA_0819 or bbb:BIF_00496 or kpj:N559_3834.
- FRUCTOSE + ATP <-> ADP + H+ + 6-O-phosphonato-beta-D-fructofuranose in the cytosol. Hexokinase (EC 2.7.1.1, 2.7.1.4), encoded by blc:Balac_1177.
- UDPglucuronate <-> UDPgalacturonate in the cytosol. UDP glucuronic epimerase (EC 5.1.3.6), encoded by blc:Balac_1399.
- Phosphate + Sucrose <-> D-Fructose + Glucose-1-phosphate in the cytosol. Sucrose:Phosphate Alpha-D-Glucosyltransferase (EC 2.4.1.7), encoded by bla:BLA_0129.
- 6-Phosphosucrose + H2O <-> D-glucose-6-phosphate + D-Fructose in the cytosol. Beta-Fructofuranosidase (EC 3.2.1.26), encoded by bla:BLA_0819 or kpj:N559_3834.
- Amylose + Glucose-1-phosphate <-> Starch + Phosphate in the cytosol. 1,4-alpha-D-Glucan:orthophosphate alpha-D-glucosyltransferase (EC 2.4.1.1), encoded by bcho:BcFMB_06710 or bpsp:AH67_04975 or bla:BLA_0908 or bbb:BIF_00181 or blc:Balac_1562 or bni:BANAN_04610 or bla:BLA_0066 or bla:BLA_0353.
- ATP + Glucose-1-phosphate -> ADPglucose + PPi in the cytosol. Adenosine Diphosphate Glucose Pyrophosphorylase (EC 2.7.7.27), encoded by bla:BLA_1428.
- beta-D-Glucose 1-phosphate <-> beta-D-Glucose 6-phosphate in the cytosol. beta-D-Glucose 1-phosphate 1,6-phosphomutase (EC 5.4.2.6), encoded by aarg:Aargi30884_05980.

Genes: bbb:BIF_01607, noa:BKM31_32915, now:GBF35_11770, bla:BLA_0141, blc:Balac_0049, mfol:DXT68_14260, blc:Balac_1399, bcho:BcFMB_06710, bpsp:AH67_04975, bla:BLA_0908, bbb:BIF_00181, blc:Balac_1562, bni:BANAN_04610, bla:BLA_0066, bla:BLA_0353, blc:Balac_1177, bla:BLA_0907, bbb:BIF_00496, bla:BLA_0819, kpj:N559_3834, blc:Balac_1593, bla:BLA_0129, bpsp:AH67_00745, aarg:Aargi30884_05980, bla:BLA_1428